16bestgem Ectocarpus sp7, a genome-scale metabolic model of Ectocarpus: subsystems with one or two reactions (part 3 of 10)

adenosine deoxyribonucleotides de novo biosynthesis
1. ADP reductase
   ADP + a reduced thioredoxin -> dADP + an oxidized thioredoxin + H2O  (cytosol)
   Genes: (Ec_17_003700_1) or (Ec_19_000440_1) or (Ec_11_002180_1) or (Ec_21_002920_1) or (Ec_09_002740_1) or (Ec_04_006460_1) or (Ec_21_002920_1 and Ec_11_002180_1) or (Ec_06_005120_1) or (Ec_21_002920_1 and Ec_11_002180_1 and Ec_06_005120_1 and Ec_17_003700_2 and Ec_17_003700_1) or (Ec_19_000440_1 and Ec_06_005570_1) or (Ec_04_001300_1) or (Ec_06_005570_1) or (Ec_11_002170_1) or (Ec_17_003700_2) or (Ec_17_003700_3)
2. ATP:nucleoside-diphosphate phosphatransferase
   ATP + dADP -> ADP + dATP  (cytosol)
   Genes: (Ec_21_002920_1) or (Ec_11_005170_1) or (Ec_03_001380_1) or (Ec_22_002830_1) or (Ec_17_003700_1) or (Ec_10_005390_1) or (Ec_22_003280_1) or (Ec_04_001140_1) or (Ec_11_004330_1) or (Ec_16_005090_1) or (Ec_07_000140_3 and Ec_07_000140_2 and Ec_07_000140_1) or (Ec_06_003080_1) or (Ec_26_004110_1) or (Ec_11_002180_1) or (Ec_07_000140_1) or (Ec_07_000140_3 and Ec_07_000140_2 and Ec_07_000140_1 and Ec_06_003080_1) or (Ec_21_002920_1 and Ec_11_002180_1) or (Ec_04_001140_1 and Ec_26_003930_1) or (Ec_22_003280_1 and Ec_11_004330_1) or (Ec_21_002920_1 and Ec_11_002180_1 and Ec_06_005120_1 and Ec_17_003700_2 and Ec_17_003700_1) or (Ec_11_002170_1) or (Ec_17_003700_2) or (Ec_26_003930_1) or (Ec_14_004920_1) or (Ec_07_003680_1) or (Ec_06_005120_1) or (Ec_26_004110_2) or (Ec_26_004110_1 and Ec_26_004110_2) or (Ec_17_003700_3)

L-arginine degradation III (arginine decarboxylase/agmatinase pathway)
1. L-Arginine carboxy-lyase
   L-arginine + H+ -> agmatine + CO2  (cytosol)
   Genes: Ec_14_002820_1
2. Agmatine amidinohydrolase
   H2O + agmatine -> urea + putrescine  (cytosol)
   Genes: (Ec_22_003700_1 and Ec_17_004300_1) or (Ec_17_004300_1)

putrescine biosynthesis I
1. L-Arginine carboxy-lyase
   L-arginine + H+ -> agmatine + CO2  (cytosol)
   Genes: Ec_14_002820_1
2. Agmatine amidinohydrolase
   H2O + agmatine -> urea + putrescine  (cytosol)
   Genes: (Ec_22_003700_1 and Ec_17_004300_1) or (Ec_17_004300_1)

glycine biosynthesis III
1. L-Alanine:glyoxylate aminotransferase
   glyoxylate + L-alanine <-> glycine + pyruvate  (cytosol)
   Genes: (Ec_01_011040_1) or (Ec_16_000990_2 and Ec_19_005280_1 and Ec_16_000990_1 and Ec_19_005280_2 and Ec_20_000250_1) or (Ec_14_004660_1) or (Ec_03_003340_1)

L-alanine degradation III
1. L-Alanine:2-oxoglutarate aminotransferase
   2-oxoglutarate + L-alanine <-> L-glutamate + pyruvate  (cytosol)
   Genes: (Ec_01_011040_1) or (Ec_03_003340_1) or (Ec_03_003340_1 and Ec_01_011040_1) or (Ec_16_000990_2 and Ec_19_005280_1 and Ec_16_000990_1 and Ec_19_005280_2 and Ec_20_000250_1)

L-alanine biosynthesis II
1. L-Alanine:2-oxoglutarate aminotransferase
   2-oxoglutarate + L-alanine <-> L-glutamate + pyruvate  (cytosol)
   Genes: (Ec_01_011040_1) or (Ec_03_003340_1) or (Ec_03_003340_1 and Ec_01_011040_1) or (Ec_16_000990_2 and Ec_19_005280_1 and Ec_16_000990_1 and Ec_19_005280_2 and Ec_20_000250_1)

PWY-8188
1. L-Alanine:2-oxoglutarate aminotransferase
   2-oxoglutarate + L-alanine <-> L-glutamate + pyruvate  (cytosol)
   Genes: (Ec_01_011040_1) or (Ec_03_003340_1) or (Ec_03_003340_1 and Ec_01_011040_1) or (Ec_16_000990_2 and Ec_19_005280_1 and Ec_16_000990_1 and Ec_19_005280_2 and Ec_20_000250_1)
2. (R)-Lactate:NAD+ oxidoreductase
   (R)-lactate + NAD+ <-> pyruvate + NADH + H+  (cytosol)
   Genes: (Ec_16_002060_1) or (Ec_10_004860_1) or (Ec_18_002250_1) or (Ec_12_005540_1 and Ec_10_001810_2 and Ec_10_001810_1) or (Ec_26_003740_1 and Ec_26_003750_1)

PWY-8189
1. L-Alanine:2-oxoglutarate aminotransferase
   2-oxoglutarate + L-alanine <-> L-glutamate + pyruvate  (cytosol)
   Genes: (Ec_01_011040_1) or (Ec_03_003340_1) or (Ec_03_003340_1 and Ec_01_011040_1) or (Ec_16_000990_2 and Ec_19_005280_1 and Ec_16_000990_1 and Ec_19_005280_2 and Ec_20_000250_1)

acetaldehyde biosynthesis I
1. Ethanol:NAD+ oxidoreductase
   NAD+ + ethanol <-> acetaldehyde + NADH + H+  (cytosol)
   Genes: (Ec_03_002970_1) or (Ec_16_001960_1 and Ec_16_001960_2) or (Ec_19_005190_1) or (Ec_19_005210_1) or (Ec_00_003330_1) or (Ec_19_005190_1 and Ec_19_005210_1) or (Ec_18_003270_1)

pyruvate fermentation to ethanol I
1. Ethanol:NAD+ oxidoreductase
   NAD+ + ethanol <-> acetaldehyde + NADH + H+  (cytosol)
   Genes: (Ec_03_002970_1) or (Ec_16_001960_1 and Ec_16_001960_2) or (Ec_19_005190_1) or (Ec_19_005210_1) or (Ec_00_003330_1) or (Ec_19_005190_1 and Ec_19_005210_1) or (Ec_18_003270_1)

pyruvate fermentation to ethanol III
1. Ethanol:NAD+ oxidoreductase
   NAD+ + ethanol <-> acetaldehyde + NADH + H+  (cytosol)
   Genes: (Ec_03_002970_1) or (Ec_16_001960_1 and Ec_16_001960_2) or (Ec_19_005190_1) or (Ec_19_005210_1) or (Ec_00_003330_1) or (Ec_19_005190_1 and Ec_19_005210_1) or (Ec_18_003270_1)

ethanol degradation I
1. Ethanol:NAD+ oxidoreductase
   NAD+ + ethanol <-> acetaldehyde + NADH + H+  (cytosol)
   Genes: (Ec_03_002970_1) or (Ec_16_001960_1 and Ec_16_001960_2) or (Ec_19_005190_1) or (Ec_19_005210_1) or (Ec_00_003330_1) or (Ec_19_005190_1 and Ec_19_005210_1) or (Ec_18_003270_1)

pyruvate fermentation to ethanol II
1. Ethanol:NAD+ oxidoreductase
   NAD+ + ethanol <-> acetaldehyde + NADH + H+  (cytosol)
   Genes: (Ec_03_002970_1) or (Ec_16_001960_1 and Ec_16_001960_2) or (Ec_19_005190_1) or (Ec_19_005210_1) or (Ec_00_003330_1) or (Ec_19_005190_1 and Ec_19_005210_1) or (Ec_18_003270_1)

trehalose degradation VI (periplasmic)
1. alpha,alpha-trehalase
   α,α-trehalose + H2O -> β-D-glucopyranose + α-D-glucopyranose  (cytosol)
   Genes: (Ec_20_003980_1 and Ec_20_003980_2) or (Ec_00_010170_1 and Ec_22_000080_1) or (Ec_27_003960_1) or (Ec_08_005570_2 and Ec_08_005570_1) or (Ec_08_005270_1) or (Ec_00_010170_1) or (Ec_08_005570_2) or (Ec_22_000080_1) or (Ec_08_005570_1) or (Ec_20_003980_1) or (Ec_00_011170_1)
2. alpha-D-Glucose 1-epimerase
   α-D-glucopyranose <-> β-D-glucopyranose  (cytosol)
   Genes: (Ec_15_003040_1) or (Ec_28_002510_1)

octane oxidation
1. 1-hydroxylase
   octane + dioxygen + 2 a reduced rubredoxin + 2 H+ -> octan-1-ol + H2O + 2 an oxidized rubredoxin  (cytosol)
   Genes: Ec_12_003200_1

allantoin degradation to ureidoglycolate I (urea producing)
1. Allantoate amidinohydrolase
   H2O + allantoate -> (S)-ureidoglycolate + urea  (cytosol)
   Genes: (Ec_06_010130_1 and Ec_06_010130_2) or (Ec_27_000670_2 and Ec_27_000670_1)

melibiose degradation
1. alpha-galactosidase
   melibiose + H2O -> Galactose + D-glucopyranose  (cytosol)
   Genes: (Ec_26_006290_1 and Ec_26_006290_2) or (Ec_17_000840_1) or (Ec_17_000840_1 and Ec_26_006290_1 and Ec_26_006290_2) or (Ec_26_006290_2) or (Ec_26_006290_1)

L-threonine degradation III (to methylglyoxal)
1. Aminoacetone:oxygen oxidoreductase(deaminating)(flavin-containing)
   aminoacetone + H2O + dioxygen -> methylglyoxal + ammonium + hydrogen peroxide  (cytosol)
   Genes: (Ec_10_005120_1) or (Ec_01_006700_1) or (Ec_18_000380_1) or (Ec_06_010760_1) or (Ec_15_002920_1) or (Ec_15_002910_2 and Ec_15_002910_1) or (Ec_15_002920_1 and Ec_15_002910_2 and Ec_15_002910_1)

4-hydroxy-2(1H)-quinolone biosynthesis
1. Chorismate pyruvate-lyase (amino-accepting)
   chorismate + L-glutamine -> H+ + anthranilate + L-glutamate + pyruvate  (cytosol)
   Genes: (Ec_08_003020_1 and Ec_08_003030_1) or (Ec_06_001290_1) or (Ec_02_004370_1) or (Ec_08_003030_1)

acridone alkaloid biosynthesis
1. Chorismate pyruvate-lyase (amino-accepting)
   chorismate + L-glutamine -> H+ + anthranilate + L-glutamate + pyruvate  (cytosol)
   Genes: (Ec_08_003020_1 and Ec_08_003030_1) or (Ec_06_001290_1) or (Ec_02_004370_1) or (Ec_08_003030_1)

flavonoid biosynthesis (in equisetum)
1. rxn01178
   3 H+ + 3 malonyl-CoA + (E)-4-coumaroyl-CoA -> naringenin chalcone + 3 CO2 + 4 CoA  (cytosol)
   Genes: (Ec_07_003670_2 and Ec_07_003670_1) or (Ec_02_004580_1) or (Ec_07_003670_2 and Ec_07_003670_1 and Ec_07_006660_1 and Ec_02_004580_1) or (Ec_07_006660_1)
2. Naringenin chalcone isomerase
   naringenin chalcone -> (2S)-naringenin  (cytosol)
   Genes: (Ec_05_001880_1) or (Ec_00_005930_1) or (Ec_06_004220_1) or (Ec_06_004210_2 and Ec_06_004210_1) or (Ec_06_004230_1) or (Ec_06_004220_1 and Ec_06_004210_2 and Ec_06_004210_1)

spermidine biosynthesis III
1. L-Arginine carboxy-lyase
   L-arginine + H+ -> agmatine + CO2  (cytosol)
   Genes: Ec_14_002820_1
2. S-Adenosyl-L-methionine carboxy-lyase
   S-adenosyl-L-methionine + H+ -> CO2 + S-adenosyl 3-(methylsulfanyl)propylamine  (cytosol)
   Genes: (Ec_27_006890_1) or (Ec_09_002360_1 and Ec_09_002420_1 and Ec_09_002360_2) or (Ec_22_002520_1) or (Ec_15_000650_1) or (Ec_27_006890_1 and Ec_22_002520_1) or (Ec_09_002360_1 and Ec_09_002420_1 and Ec_09_002350_1 and Ec_09_002410_1 and Ec_09_002360_2)

arginine dependent acid resistance
1. L-Arginine carboxy-lyase
   L-arginine + H+ -> agmatine + CO2  (cytosol)
   Genes: Ec_14_002820_1

L-arginine degradation VII (arginase 3 pathway)
1. L-Arginine amidinohydrolase
   H2O + L-arginine <-> urea + L-ornithine  (cytosol)
   Genes: (Ec_10_001100_1) or (Ec_07_001690_1) or (Ec_22_003700_1 and Ec_17_004300_1) or (Ec_25_002720_1) or (Ec_25_002710_1) or (Ec_06_004320_1) or (Ec_24_003590_1) or (Ec_14_000150_1)
2. L-Ornithine ammonia-lyase(cyclizing)
   L-ornithine -> L-proline + ammonium  (cytosol)
   Genes: Ec_18_004550_1

putrescine biosynthesis III
1. L-Arginine amidinohydrolase
   H2O + L-arginine <-> urea + L-ornithine  (cytosol)
   Genes: (Ec_10_001100_1) or (Ec_07_001690_1) or (Ec_22_003700_1 and Ec_17_004300_1) or (Ec_25_002720_1) or (Ec_25_002710_1) or (Ec_06_004320_1) or (Ec_24_003590_1) or (Ec_14_000150_1)
2. L-Ornithine carboxy-lyase
   H+ + L-ornithine -> CO2 + putrescine  (cytosol)
   Genes: (Ec_11_003270_2 and Ec_11_003270_1) or (Ec_04_004660_1) or (Ec_22_002520_1) or (Ec_27_006890_1) or (Ec_27_006890_1 and Ec_22_002520_1) or (Ec_03_004420_1) or (Ec_11_003300_1)

L-tryptophan degradation VI (via tryptamine)
1. L-Tryptophan decarboxy-lyase
   L-tryptophan + H+ -> tryptamine + CO2  (cytosol)
   Genes: (Ec_01_007390_1) or (Ec_14_004250_3 and Ec_14_004250_5 and Ec_14_004250_1 and Ec_14_004250_4) or (Ec_01_008630_1) or (Ec_16_000720_1 and Ec_16_000720_2)
2. Tryptamine:oxygen oxidoreductase(deaminating)(flavin-containing)
   tryptamine + H2O + dioxygen -> ammonium + (indol-3-yl)acetaldehyde + hydrogen peroxide  (cytosol)
   Genes: (Ec_15_002160_1) or (Ec_17_004150_1 and Ec_24_001500_1 and Ec_17_000200_1 and Ec_17_000200_2)

hydroxycinnamic acid serotonin amides biosynthesis
1. L-Tryptophan decarboxy-lyase
   L-tryptophan + H+ -> tryptamine + CO2  (cytosol)
   Genes: (Ec_01_007390_1) or (Ec_14_004250_3 and Ec_14_004250_5 and Ec_14_004250_1 and Ec_14_004250_4) or (Ec_01_008630_1) or (Ec_16_000720_1 and Ec_16_000720_2)

psilocybin biosynthesis
1. L-Tryptophan decarboxy-lyase
   L-tryptophan + H+ -> tryptamine + CO2  (cytosol)
   Genes: (Ec_01_007390_1) or (Ec_14_004250_3 and Ec_14_004250_5 and Ec_14_004250_1 and Ec_14_004250_4) or (Ec_01_008630_1) or (Ec_16_000720_1 and Ec_16_000720_2)
2. RXN-19124
   4-hydroxy-L-tryptophan + H+ -> 4-hydroxytryptamine + CO2  (cytosol)
   Genes: (Ec_01_007390_1) or (Ec_14_004250_3 and Ec_14_004250_5 and Ec_14_004250_1 and Ec_14_004250_4) or (Ec_01_008630_1) or (Ec_16_000720_1 and Ec_16_000720_2)

secologanin and strictosidine biosynthesis
1. L-Tryptophan decarboxy-lyase
   L-tryptophan + H+ -> tryptamine + CO2  (cytosol)
   Genes: (Ec_01_007390_1) or (Ec_14_004250_3 and Ec_14_004250_5 and Ec_14_004250_1 and Ec_14_004250_4) or (Ec_01_008630_1) or (Ec_16_000720_1 and Ec_16_000720_2)

beta-carboline biosynthesis
1. L-Tryptophan decarboxy-lyase
   L-tryptophan + H+ -> tryptamine + CO2  (cytosol)
   Genes: (Ec_01_007390_1) or (Ec_14_004250_3 and Ec_14_004250_5 and Ec_14_004250_1 and Ec_14_004250_4) or (Ec_01_008630_1) or (Ec_16_000720_1 and Ec_16_000720_2)

L-asparagine biosynthesis I
1. L-aspartate:L-glutamine amido-ligase (AMP-forming)
   ATP + L-aspartate + L-glutamine + H2O -> AMP + diphosphate + L-asparagine + L-glutamate + H+  (cytosol)
   Genes: (Ec_15_004750_1) or (Ec_28_000990_1) or (Ec_26_004980_1) or (Ec_15_003670_1)

L-glutamate degradation II
1. L-Aspartate:2-oxoglutarate aminotransferase
   L-aspartate + 2-oxoglutarate <-> oxaloacetate + L-glutamate  (cytosol)
   Genes: (Ec_03_003270_1) or (Ec_23_003500_1) or (Ec_09_004540_1) or (Ec_06_001940_1) or (Ec_27_003130_1) or (Ec_14_005830_1)

L-aspartate degradation II
1. L-Aspartate:2-oxoglutarate aminotransferase
   L-aspartate + 2-oxoglutarate <-> oxaloacetate + L-glutamate  (cytosol)
   Genes: (Ec_03_003270_1) or (Ec_23_003500_1) or (Ec_09_004540_1) or (Ec_06_001940_1) or (Ec_27_003130_1) or (Ec_14_005830_1)
2. (S)-malate:NAD+ oxidoreductase
   (S)-malate + NAD+ <-> oxaloacetate + NADH + H+  (cytosol)
   Genes: (Ec_10_006200_1) or (Ec_19_003250_1) or (Ec_00_004290_1) or (Ec_04_006480_1) or (Ec_02_003100_1) or (Ec_10_001940_1) or (Ec_00_004290_1 and Ec_02_003100_1)

L-aspartate biosynthesis
1. L-Aspartate:2-oxoglutarate aminotransferase
   L-aspartate + 2-oxoglutarate <-> oxaloacetate + L-glutamate  (cytosol)
   Genes: (Ec_03_003270_1) or (Ec_23_003500_1) or (Ec_09_004540_1) or (Ec_06_001940_1) or (Ec_27_003130_1) or (Ec_14_005830_1)

L-aspartate degradation I
1. L-Aspartate:2-oxoglutarate aminotransferase
   L-aspartate + 2-oxoglutarate <-> oxaloacetate + L-glutamate  (cytosol)
   Genes: (Ec_03_003270_1) or (Ec_23_003500_1) or (Ec_09_004540_1) or (Ec_06_001940_1) or (Ec_27_003130_1) or (Ec_14_005830_1)

superpathway of L-aspartate and L-asparagine biosynthesis
1. L-Asparagine amidohydrolase
   L-asparagine + H2O -> L-aspartate + ammonium  (cytosol)
   Genes: (Ec_11_002360_1) or (Ec_27_003980_1) or (Ec_10_000590_1)

L-asparagine degradation I
1. L-Asparagine amidohydrolase
   L-asparagine + H2O -> L-aspartate + ammonium  (cytosol)
   Genes: (Ec_11_002360_1) or (Ec_27_003980_1) or (Ec_10_000590_1)

platensimycin biosynthesis
1. L-Aspartate-4-semialdehyde:NADP+ oxidoreductase (phosphorylating)
   L-aspartate 4-semialdehyde + phosphate + NADP+ <-> L-aspartyl-4-phosphate + NADPH + H+  (cytosol)
   Genes: Ec_01_007470_1
2. ATP:L-aspartate 4-phosphotransferase
   L-aspartate + ATP -> L-aspartyl-4-phosphate + ADP  (cytosol)
   Genes: (Ec_12_000300_1) or (Ec_11_000830_1) or (Ec_13_002530_1) or (Ec_12_000300_3 and Ec_12_000300_1) or (Ec_01_005000_1 and Ec_11_004120_1)

grixazone biosynthesis
1. L-Aspartate-4-semialdehyde:NADP+ oxidoreductase (phosphorylating)
   L-aspartate 4-semialdehyde + phosphate + NADP+ <-> L-aspartyl-4-phosphate + NADPH + H+  (cytosol)
   Genes: Ec_01_007470_1
2. ATP:L-aspartate 4-phosphotransferase
   L-aspartate + ATP -> L-aspartyl-4-phosphate + ADP  (cytosol)
   Genes: (Ec_12_000300_1) or (Ec_11_000830_1) or (Ec_13_002530_1) or (Ec_12_000300_3 and Ec_12_000300_1) or (Ec_01_005000_1 and Ec_11_004120_1)

spermidine biosynthesis II
1. L-Aspartate-4-semialdehyde:NADP+ oxidoreductase (phosphorylating)
   L-aspartate 4-semialdehyde + phosphate + NADP+ <-> L-aspartyl-4-phosphate + NADPH + H+  (cytosol)
   Genes: Ec_01_007470_1
2. ATP:L-aspartate 4-phosphotransferase
   L-aspartate + ATP -> L-aspartyl-4-phosphate + ADP  (cytosol)
   Genes: (Ec_12_000300_1) or (Ec_11_000830_1) or (Ec_13_002530_1) or (Ec_12_000300_3 and Ec_12_000300_1) or (Ec_01_005000_1 and Ec_11_004120_1)

3-dehydroquinate biosynthesis II (archaea)
1. L-Aspartate-4-semialdehyde:NADP+ oxidoreductase (phosphorylating)
   L-aspartate 4-semialdehyde + phosphate + NADP+ <-> L-aspartyl-4-phosphate + NADPH + H+  (cytosol)
   Genes: Ec_01_007470_1
2. ATP:L-aspartate 4-phosphotransferase
   L-aspartate + ATP -> L-aspartyl-4-phosphate + ADP  (cytosol)
   Genes: (Ec_12_000300_1) or (Ec_11_000830_1) or (Ec_13_002530_1) or (Ec_12_000300_3 and Ec_12_000300_1) or (Ec_01_005000_1 and Ec_11_004120_1)

L-methionine biosynthesis IV
1. L-Aspartate-4-semialdehyde:NADP+ oxidoreductase (phosphorylating)
   L-aspartate 4-semialdehyde + phosphate + NADP+ <-> L-aspartyl-4-phosphate + NADPH + H+  (cytosol)
   Genes: Ec_01_007470_1
2. ATP:L-aspartate 4-phosphotransferase
   L-aspartate + ATP -> L-aspartyl-4-phosphate + ADP  (cytosol)
   Genes: (Ec_12_000300_1) or (Ec_11_000830_1) or (Ec_13_002530_1) or (Ec_12_000300_3 and Ec_12_000300_1) or (Ec_01_005000_1 and Ec_11_004120_1)

norspermidine biosynthesis
1. L-Aspartate-4-semialdehyde:NADP+ oxidoreductase (phosphorylating)
   L-aspartate 4-semialdehyde + phosphate + NADP+ <-> L-aspartyl-4-phosphate + NADPH + H+  (cytosol)
   Genes: Ec_01_007470_1
2. ATP:L-aspartate 4-phosphotransferase
   L-aspartate + ATP -> L-aspartyl-4-phosphate + ADP  (cytosol)
   Genes: (Ec_12_000300_1) or (Ec_11_000830_1) or (Ec_13_002530_1) or (Ec_12_000300_3 and Ec_12_000300_1) or (Ec_01_005000_1 and Ec_11_004120_1)

cremeomycin biosynthesis
1. L-Aspartate-4-semialdehyde:NADP+ oxidoreductase (phosphorylating)
   L-aspartate 4-semialdehyde + phosphate + NADP+ <-> L-aspartyl-4-phosphate + NADPH + H+  (cytosol)
   Genes: Ec_01_007470_1
2. ATP:L-aspartate 4-phosphotransferase
   L-aspartate + ATP -> L-aspartyl-4-phosphate + ADP  (cytosol)
   Genes: (Ec_12_000300_1) or (Ec_11_000830_1) or (Ec_13_002530_1) or (Ec_12_000300_3 and Ec_12_000300_1) or (Ec_01_005000_1 and Ec_11_004120_1)

acetyl-CoA biosynthesis III (from citrate)
1. ATP:citrate oxaloacetate-lyase ((pro-3S)-CH2COO- ->acetyl-CoA)
   citrate + CoA + ATP -> oxaloacetate + acetyl-CoA + phosphate + ADP  (cytosol)
   Genes: Ec_06_008380_1

ATP biosynthesis
1. ATP synthase (four protons for one ATP)
   H2O [cytosol] + 3 H+ [cytosol] + ATP [cytosol] <-> ADP [cytosol] + phosphate [cytosol] + 4 H+ [extracellular]
   Genes: (Ec_22_002820_1) or (Ec_07_003080_1) or (Ec_15_000900_1) or (Ec_06_010400_1) or (Ec_02_001230_1) or (Ec_07_003070_1) or (Ec_06_002750_1) or (Ec_16_002120_1) or (Ec_15_000900_1 and Ec_22_002820_1) or (Ec_08_006630_1) or (Ec_23_000930_1) or (Ec_08_001920_1 and Ec_08_001920_3) or (Ec_17_000670_1) or (Ec_27_004200_1) or (Ec_17_002590_1) or (Ec_05_005880_1) or (Ec_06_010220_1) or (Ec_19_003180_1) or (Ec_00_000200_1 and Ec_28_002430_1 and Ec_28_002430_2) or (Ec_07_006840_1) or (Ec_27_005790_1) or (Ec_06_004310_1) or (Ec_12_001030_1) or (Ec_11_003120_1) or (Ec_01_008180_3 and Ec_01_008180_1 and Ec_01_008180_2) or (Ec_14_006660_1) or (Ec_14_007010_1)

choline degradation I
1. p-cumic alcohol:NAD+ oxidoreductase
   betaine aldehyde + NAD+ + H2O <-> 2 H+ + glycine betaine + NADH  (cytosol)
   Genes: (Ec_20_003790_1) or (Ec_26_000920_1) or (Ec_20_003790_1 and Ec_26_000920_1)

glycine betaine biosynthesis III (plants)
1. p-cumic alcohol:NAD+ oxidoreductase
   betaine aldehyde + NAD+ + H2O <-> 2 H+ + glycine betaine + NADH  (cytosol)
   Genes: (Ec_20_003790_1) or (Ec_26_000920_1) or (Ec_20_003790_1 and Ec_26_000920_1)

choline degradation IV
1. p-cumic alcohol:NAD+ oxidoreductase
   betaine aldehyde + NAD+ + H2O <-> 2 H+ + glycine betaine + NADH  (cytosol)
   Genes: (Ec_20_003790_1) or (Ec_26_000920_1) or (Ec_20_003790_1 and Ec_26_000920_1)

glycine betaine biosynthesis I (Gram-negative bacteria)
1. p-cumic alcohol:NAD+ oxidoreductase
   betaine aldehyde + NAD+ + H2O <-> 2 H+ + glycine betaine + NADH  (cytosol)
   Genes: (Ec_20_003790_1) or (Ec_26_000920_1) or (Ec_20_003790_1 and Ec_26_000920_1)

glycine betaine biosynthesis II (Gram-positive bacteria)
1. p-cumic alcohol:NAD+ oxidoreductase
   betaine aldehyde + NAD+ + H2O <-> 2 H+ + glycine betaine + NADH  (cytosol)
   Genes: (Ec_20_003790_1) or (Ec_26_000920_1) or (Ec_20_003790_1 and Ec_26_000920_1)

uracil degradation I (reductive)
1. 5,6-Dihydrouracil amidohydrolase
   H2O + 5,6-dihydrouracil <-> H+ + 3-ureidopropanoate  (cytosol)
   Genes: Ec_23_002040_1
2. N-Carbamoyl-beta-alanine amidohydrolase
   3-ureidopropanoate + H2O + 2 H+ -> β-alanine + ammonium + CO2  (cytosol)
   Genes: Ec_26_000350_1

L-isoleucine degradation II
1. L-Isoleucine:2-oxoglutarate aminotransferase
   L-isoleucine + 2-oxoglutarate <-> L-glutamate + (3S)-3-methyl-2-oxopentanoate  (cytosol)
   Genes: (Ec_20_001390_1) or (Ec_12_005520_1) or (Ec_12_005530_1 and Ec_12_005560_1) or (Ec_12_005560_1) or (Ec_12_005530_1)

PWY-8184
1. L-Isoleucine:2-oxoglutarate aminotransferase
   L-isoleucine + 2-oxoglutarate <-> L-glutamate + (3S)-3-methyl-2-oxopentanoate  (cytosol)
   Genes: (Ec_20_001390_1) or (Ec_12_005520_1) or (Ec_12_005530_1 and Ec_12_005560_1) or (Ec_12_005560_1) or (Ec_12_005530_1)

L-isoleucine biosynthesis V
1. L-Isoleucine:2-oxoglutarate aminotransferase
   L-isoleucine + 2-oxoglutarate <-> L-glutamate + (3S)-3-methyl-2-oxopentanoate  (cytosol)
   Genes: (Ec_20_001390_1) or (Ec_12_005520_1) or (Ec_12_005530_1 and Ec_12_005560_1) or (Ec_12_005560_1) or (Ec_12_005530_1)
2. RXN-18448
   ATP + 2-methylbutanoate + CoA -> diphosphate + AMP + (2S)-2-methylbutanoyl-CoA  (cytosol)
   Genes: (Ec_21_006210_1) or (Ec_04_001280_1) or (Ec_00_010980_1 and Ec_07_006170_1 and Ec_07_006170_2)

L-leucine degradation IV (Stickland reaction)
1. L-Leucine:2-oxoglutarate aminotransferase
   L-leucine + 2-oxoglutarate <-> L-glutamate + 4-methyl-2-oxopentanoate  (cytosol)
   Genes: (Ec_12_005530_1 and Ec_12_005560_1) or (Ec_12_005520_1) or (Ec_12_005560_1) or (Ec_20_001390_1) or (Ec_12_005530_1)

L-leucine degradation V (oxidative Stickland reaction)
1. L-Leucine:2-oxoglutarate aminotransferase
   L-leucine + 2-oxoglutarate <-> L-glutamate + 4-methyl-2-oxopentanoate  (cytosol)
   Genes: (Ec_12_005530_1 and Ec_12_005560_1) or (Ec_12_005520_1) or (Ec_12_005560_1) or (Ec_20_001390_1) or (Ec_12_005530_1)

L-leucine degradation III
1. L-Leucine:2-oxoglutarate aminotransferase
   L-leucine + 2-oxoglutarate <-> L-glutamate + 4-methyl-2-oxopentanoate  (cytosol)
   Genes: (Ec_12_005530_1 and Ec_12_005560_1) or (Ec_12_005520_1) or (Ec_12_005560_1) or (Ec_20_001390_1) or (Ec_12_005530_1)

L-valine degradation III (oxidative Stickland reaction)
1. L-Valine:2-oxoglutarate aminotransferase
   L-valine + 2-oxoglutarate <-> L-glutamate + 3-methyl-2-oxobutanoate  (cytosol)
   Genes: (Ec_12_005530_1 and Ec_12_005560_1) or (Ec_12_005520_1) or (Ec_12_005530_1) or (Ec_20_001390_1) or (Ec_12_005560_1)

L-valine degradation II
1. L-Valine:2-oxoglutarate aminotransferase
   L-valine + 2-oxoglutarate <-> L-glutamate + 3-methyl-2-oxobutanoate  (cytosol)
   Genes: (Ec_12_005530_1 and Ec_12_005560_1) or (Ec_12_005520_1) or (Ec_12_005530_1) or (Ec_20_001390_1) or (Ec_12_005560_1)

L-alanine biosynthesis I
1. L-Valine:2-oxoglutarate aminotransferase
   L-valine + 2-oxoglutarate <-> L-glutamate + 3-methyl-2-oxobutanoate  (cytosol)
   Genes: (Ec_12_005530_1 and Ec_12_005560_1) or (Ec_12_005520_1) or (Ec_12_005530_1) or (Ec_20_001390_1) or (Ec_12_005560_1)

3-chlorocatechol degradation II (ortho)
1. 4-Carboxymethylenebut-2-en-4-olide lactonohydrolase
   cis-dienelactone + H2O -> 2-maleylacetate + H+  (cytosol)
   Genes: (Ec_15_001680_1) or (Ec_06_001500_1) or (Ec_11_004820_1) or (Ec_08_000790_1)

4-chlorocatechol degradation
1. 4-Carboxymethylenebut-2-en-4-olide lactonohydrolase
   cis-dienelactone + H2O -> 2-maleylacetate + H+  (cytosol)
   Genes: (Ec_15_001680_1) or (Ec_06_001500_1) or (Ec_11_004820_1) or (Ec_08_000790_1)

carnosine biosynthesis
1. L-histidine:beta-alanine ligase (ADP-forming)
   β-alanine + L-histidine + ATP -> H+ + carnosine + ADP + phosphate  (cytosol)
   Genes: (Ec_12_005490_2 and Ec_12_005490_1) or (Ec_01_010970_1 and Ec_01_010970_4) or (Ec_01_010970_3 and Ec_01_010970_1 and Ec_01_010970_4) or (Ec_01_010970_1) or (Ec_01_010970_3 and Ec_01_009720_2 and Ec_01_010970_1 and Ec_01_010970_4 and Ec_01_009720_1) or (Ec_01_010970_3)

superoxide radicals degradation
1. hydrogen-peroxide:hydrogen-peroxide oxidoreductase
   2 hydrogen peroxide -> 2 H2O + dioxygen  (cytosol)
   Genes: (Ec_11_003410_1) or (Ec_07_001420_1) or (Ec_03_004110_1) or (Ec_03_004060_1) or (Ec_00_010030_1) or (Ec_03_004070_1) or (Ec_00_008220_1) or (Ec_00_008210_1) or (Ec_26_000310_1) or (Ec_03_004400_1) or (Ec_24_000780_1) or (Ec_03_004050_1) or (Ec_05_003380_1) or (Ec_02_000470_1 and Ec_00_008220_1 and Ec_05_003380_1) or (Ec_24_000780_1 and Ec_06_001930_1) or (Ec_00_008215_1 and Ec_26_000310_1 and Ec_11_003410_1 and Ec_00_010030_1 and Ec_00_008240_1) or (Ec_05_003380_1 and Ec_00_008215_1 and Ec_26_000310_1 and Ec_02_000470_1 and Ec_11_003410_1 and Ec_00_008220_1 and Ec_00_010030_1 and Ec_00_008240_1) or (Ec_06_001930_1) or (Ec_18_000820_1) or (Ec_02_000470_1 and Ec_05_003380_1) or (Ec_00_008215_1 and Ec_00_008240_1) or (Ec_00_008215_1 and Ec_11_003410_1 and Ec_00_010030_1 and Ec_00_008240_1)
2. Superoxide:superoxide oxidoreductase
   2 superoxide + 2 H+ -> hydrogen peroxide + dioxygen  (cytosol)
   Genes: (Ec_22_002450_1) or (Ec_01_007760_1) or (Ec_00_002760_1 and Ec_01_003850_1) or (Ec_08_006010_1) or (Ec_04_002870_1 and Ec_05_000630_1 and Ec_25_000220_1) or (Ec_08_003590_1) or (Ec_05_000630_1) or (Ec_25_000220_1) or (Ec_04_002870_1) or (Ec_01_003850_1) or (Ec_05_000630_1 and Ec_25_000220_1) or (Ec_14_005370_1)

methanol oxidation to formaldehyde IV
1. hydrogen-peroxide:hydrogen-peroxide oxidoreductase
   2 hydrogen peroxide -> 2 H2O + dioxygen  (cytosol)
   Genes: (Ec_11_003410_1) or (Ec_07_001420_1) or (Ec_03_004110_1) or (Ec_03_004060_1) or (Ec_00_010030_1) or (Ec_03_004070_1) or (Ec_00_008220_1) or (Ec_00_008210_1) or (Ec_26_000310_1) or (Ec_03_004400_1) or (Ec_24_000780_1) or (Ec_03_004050_1) or (Ec_05_003380_1) or (Ec_02_000470_1 and Ec_00_008220_1 and Ec_05_003380_1) or (Ec_24_000780_1 and Ec_06_001930_1) or (Ec_00_008215_1 and Ec_26_000310_1 and Ec_11_003410_1 and Ec_00_010030_1 and Ec_00_008240_1) or (Ec_05_003380_1 and Ec_00_008215_1 and Ec_26_000310_1 and Ec_02_000470_1 and Ec_11_003410_1 and Ec_00_008220_1 and Ec_00_010030_1 and Ec_00_008240_1) or (Ec_06_001930_1) or (Ec_18_000820_1) or (Ec_02_000470_1 and Ec_05_003380_1) or (Ec_00_008215_1 and Ec_00_008240_1) or (Ec_00_008215_1 and Ec_11_003410_1 and Ec_00_010030_1 and Ec_00_008240_1)

CDP-diacylglycerol biosynthesis II
1. phosphatidate cytidylyltransferase
   CTP + a phosphatidate + H+ -> a CDP-diacylglycerol + diphosphate  (cytosol)
   Genes: (Ec_05_001740_1) or (Ec_14_003790_1) or (Ec_01_000290_1) or (Ec_17_000480_1) or (Ec_25_002990_2) or (Ec_15_001900_1) or (Ec_16_001970_1) or (Ec_15_003030_1) or (Ec_06_008480_1)

CDP-diacylglycerol biosynthesis III
1. phosphatidate cytidylyltransferase
   CTP + a phosphatidate + H+ -> a CDP-diacylglycerol + diphosphate  (cytosol)
   Genes: (Ec_05_001740_1) or (Ec_14_003790_1) or (Ec_01_000290_1) or (Ec_17_000480_1) or (Ec_25_002990_2) or (Ec_15_001900_1) or (Ec_16_001970_1) or (Ec_15_003030_1) or (Ec_06_008480_1)

CMP phosphorylation
1. ATP:CMP phosphotransferase
   CMP + ATP <-> ADP + CDP  (cytosol)
   Genes: (Ec_06_003080_1) or (Ec_07_003680_1) or (Ec_14_004920_1) or (Ec_14_000400_1) or (Ec_07_000140_3 and Ec_07_000140_2 and Ec_07_000140_1) or (Ec_07_000140_3 and Ec_07_000140_2 and Ec_07_000140_1 and Ec_06_003080_1) or (Ec_00_003720_2 and Ec_00_007130_1 and Ec_02_001360_1 and Ec_00_003720_1) or (Ec_07_000140_1) or (Ec_27_005100_2)
2. ATP:nucleoside-diphosphate phosphatransferase
   ATP + CDP -> ADP + CTP  (cytosol)
   Genes: (Ec_26_003930_1) or (Ec_11_005170_1) or (Ec_04_001140_1) or (Ec_22_003280_1) or (Ec_17_003700_1) or (Ec_14_004920_1) or (Ec_07_003680_1) or (Ec_11_004330_1) or (Ec_16_005090_1) or (Ec_07_000140_3 and Ec_07_000140_2 and Ec_07_000140_1) or (Ec_11_002170_1) or (Ec_03_001380_1) or (Ec_10_005390_1) or (Ec_11_002180_1) or (Ec_21_002920_1) or (Ec_06_003080_1) or (Ec_22_002830_1) or (Ec_26_004110_1) or (Ec_26_004110_2) or (Ec_06_005120_1) or (Ec_07_000140_1) or (Ec_17_003700_2) or (Ec_21_002920_1 and Ec_11_002180_1 and Ec_06_005120_1 and Ec_17_003700_2 and Ec_17_003700_1) or (Ec_22_003280_1 and Ec_11_004330_1) or (Ec_04_001140_1 and Ec_26_003930_1) or (Ec_07_000140_3 and Ec_07_000140_2 and Ec_07_000140_1 and Ec_06_003080_1) or (Ec_26_004110_1 and Ec_26_004110_2) or (Ec_21_002920_1 and Ec_11_002180_1) or (Ec_17_003700_3)

cellulose biosynthesis
1. CELLULOSE-SYNTHASE-UDP-FORMING-RXN
   UDP-α-D-glucose + cellulose -> cellulose + UDP  (cytosol)
   Genes: (Ec_28_000090_1 and Ec_28_000090_2) or (Ec_00_002910_1 and Ec_20_004980_2 and Ec_20_004980_1) or (Ec_20_004990_1) or (Ec_06_002900_1) or (Ec_20_004980_2 and Ec_20_004980_1) or (Ec_27_000560_1) or (Ec_05_002250_1 and Ec_05_002250_3 and Ec_05_002250_2) or (Ec_28_000090_1 and Ec_05_002250_2 and Ec_28_000090_2 and Ec_20_004980_1 and Ec_05_002250_3 and Ec_20_004980_2 and Ec_05_002250_1 and Ec_00_002910_1 and Ec_20_004990_1) or (Ec_00_002910_1) or (Ec_03_004230_1 and Ec_22_003060_1) or (Ec_03_004280_4 and Ec_03_004280_3 and Ec_03_004280_1 and Ec_03_004240_2 and Ec_03_004240_1) or (Ec_10_002530_1 and Ec_10_002530_2)

bacilysin biosynthesis
1. Chorismate pyruvatemutase
   chorismate <-> prephenate  (cytosol)
   Genes: Ec_01_007700_1

salinosporamide A biosynthesis
1. Chorismate pyruvatemutase
   chorismate <-> prephenate  (cytosol)
   Genes: Ec_01_007700_1

citrate degradation
1. (3S)-citryl-CoA oxaloacetate-lyase
   a citryl-holo [citrate lyase acyl-carrier protein] -> oxaloacetate + an acetyl-holo [citrate lyase acyl-carrier protein] + H+  (cytosol)
   Genes: Ec_05_004060_1

creatine-phosphate biosynthesis
1. ATP:creatine N-phosphotransferase
   creatine + ATP <-> H+ + Nω-phosphocreatine + ADP  (cytosol)
   Genes: (Ec_06_007790_1) or (Ec_14_002050_1) or (Ec_14_002050_2)

creatinine degradation I
1. Creatinine amidohydrolase
   H2O + creatinine <-> creatine  (cytosol)
   Genes: Ec_26_004970_2 and Ec_26_004970_1
2. monomethylglycine dehydrogenase
   sarcosine + H2O + an oxidized electron-transfer flavoprotein + H+ -> glycine + formaldehyde + a reduced electron-transfer flavoprotein  (cytosol)
   Genes: Ec_14_006950_1

PWY-8028
1. (S)-2,3-Epoxysqualene mutase (cyclizing, cycloartenol-forming)
   (3S)-2,3-epoxy-2,3-dihydrosqualene -> cycloartenol  (cytosol)
   Genes: (Ec_00_010980_1) or (Ec_00_010980_1 and Ec_07_006170_1 and Ec_07_006170_2)

mangrove triterpenoid biosynthesis
1. (S)-2,3-Epoxysqualene mutase (cyclizing, cycloartenol-forming)
   (3S)-2,3-epoxy-2,3-dihydrosqualene -> cycloartenol  (cytosol)
   Genes: (Ec_00_010980_1) or (Ec_00_010980_1 and Ec_07_006170_1 and Ec_07_006170_2)

L-cysteine biosynthesis III (from L-homocysteine)
1. CYSTATHIONINE-BETA-SYNTHASE-RXN
   L-serine + L-homocysteine <-> L-cystathionine + H2O  (cytosol)
   Genes: (Ec_16_002870_1) or (Ec_01_007630_1)
2. cystathionine gamma-lyase
   H2O + L-cystathionine -> L-cysteine + 2-oxobutanoate + ammonium  (cytosol)
   Genes: (Ec_05_006760_1) or (Ec_21_003740_1) or (Ec_21_001310_1) or (Ec_00_002820_1 and Ec_05_006760_1 and Ec_05_006760_2) or (Ec_12_003100_1) or (Ec_00_002820_1 and Ec_05_006760_2)

L-cysteine degradation I
1. L-Cysteine:oxygen oxidoreductase
   dioxygen + L-cysteine -> H+ + 3-sulfino-L-alanine  (cytosol)
   Genes: (Ec_18_002940_1 and Ec_18_002940_2 and Ec_18_002940_3) or (Ec_23_001060_1)

pyrimidine ribonucleosides salvage III
1. Cytosine aminohydrolase
   cytosine + H2O + H+ -> uracil + ammonium  (cytosol)
   Genes: Ec_05_006200_1 and Ec_24_000690_1

pyrimidine nucleobases salvage II
1. Cytosine aminohydrolase
   cytosine + H2O + H+ -> uracil + ammonium  (cytosol)
   Genes: Ec_05_006200_1 and Ec_24_000690_1

pyrimidine deoxyribonucleosides salvage
1. Deoxycytidine aminohydrolase
   H+ + H2O + 2'-deoxycytidine -> 2'-deoxyuridine + ammonium  (cytosol)
   Genes: (Ec_21_004670_1) or (Ec_12_002270_1) or (Ec_25_000480_1)
2. 5,10-Methylenetetrahydrofolate:dUMP C-methyltransferase
   a 5,10-methylenetetrahydrofolate + dUMP -> dTMP + a 7,8-dihydrofolate  (cytosol)
   Genes: (Ec_03_000890_1) or (Ec_09_002320_1 and Ec_09_002320_2) or (Ec_12_004050_1) or (Ec_27_004630_1) or (Ec_12_009150_1) or (Ec_22_001230_1)

pyrimidine deoxyribonucleosides degradation
1. Deoxycytidine aminohydrolase
   H+ + H2O + 2'-deoxycytidine -> 2'-deoxyuridine + ammonium  (cytosol)
   Genes: (Ec_21_004670_1) or (Ec_12_002270_1) or (Ec_25_000480_1)
2. deoxyuridine:orthophosphate 2-deoxy-D-ribosyltransferase
   2'-deoxyuridine + phosphate <-> 2-deoxy-α-D-ribose 1-phosphate + uracil  (cytosol)
   Genes: Ec_12_006840_1

pyrimidine ribonucleosides salvage II
1. Cytidine aminohydrolase
   H+ + H2O + cytidine -> uridine + ammonium  (cytosol)
   Genes: (Ec_21_004670_1) or (Ec_12_002270_1) or (Ec_25_000480_1)

pyrimidine ribonucleosides degradation
1. Cytidine aminohydrolase
   H+ + H2O + cytidine -> uridine + ammonium  (cytosol)
   Genes: (Ec_21_004670_1) or (Ec_12_002270_1) or (Ec_25_000480_1)
2. Uridine:orthophosphate ribosyltransferase
   phosphate + uridine <-> α-D-ribose-1-phosphate + uracil  (cytosol)
   Genes: Ec_12_006840_1

arsenite oxidation I (respiratory)
1. cytochrome-c oxidase
   8 H+ [cytosol] + dioxygen [cytosol] + 4 a reduced c-type cytochrome [extracellular] -> 4 H+ [extracellular] + 2 H2O [cytosol] + 4 an oxidized c-type cytochrome [extracellular]
   Genes: (Ec_02_000440_1) or (Ec_11_002950_1) or (Ec_21_005020_1)

arsenite to oxygen electron transfer (via azurin)
1. cytochrome-c oxidase
   8 H+ [cytosol] + dioxygen [cytosol] + 4 a reduced c-type cytochrome [extracellular] -> 4 H+ [extracellular] + 2 H2O [cytosol] + 4 an oxidized c-type cytochrome [extracellular]
   Genes: (Ec_02_000440_1) or (Ec_11_002950_1) or (Ec_21_005020_1)

methylglyoxal degradation VI
1. D-lactate dehydrogenase (cytochrome)
   (R)-lactate + 2 an oxidized c-type cytochrome -> pyruvate + 2 a reduced c-type cytochrome + 2 H+  (cytosol)
   Genes: (Ec_16_002060_1) or (Ec_26_003740_1 and Ec_26_003750_1) or (Ec_26_003740_1) or (Ec_05_005580_1) or (Ec_10_005250_1) or (Ec_26_003750_1)

2'-deoxy-alpha-D-ribose 1-phosphate degradation
1. D-deoxyribose 1,5-phosphomutase
   2-deoxy-α-D-ribose 1-phosphate <-> 2-deoxy-D-ribose 5-phosphate  (cytosol)
   Genes: Ec_19_004310_1

D-arabinose degradation II
1. D-ribulokinase
   D-ribulose + ATP -> H+ + ADP + D-ribulose 5-phosphate  (cytosol)
   Genes: Ec_01_009410_1

D-arabinose degradation V
1. D-ribulokinase
   D-ribulose + ATP -> H+ + ADP + D-ribulose 5-phosphate  (cytosol)
   Genes: Ec_01_009410_1

ribitol degradation
1. Ribitol:NAD+ 2-oxidoreductase
   ribitol + NAD+ <-> D-ribulose + NADH + H+  (cytosol)
   Genes: Ec_01_005600_1
2. D-ribulokinase
   D-ribulose + ATP -> H+ + ADP + D-ribulose 5-phosphate  (cytosol)
   Genes: Ec_01_009410_1

xylitol degradation
1. Xylitol:NAD+ 2-oxidoreductase (D-xylulose-forming)
   xylitol + NAD+ <-> D-xylulose + NADH + H+  (cytosol)
   Genes: Ec_18_002860_4 and Ec_18_002860_3 and Ec_18_002860_1 and Ec_18_002860_2
2. ATP:D-xylulose 5-phosphotransferase
   D-xylulose + ATP -> H+ + D-xylulose 5-phosphate + ADP  (cytosol)
   Genes: (Ec_10_003730_1 and Ec_10_003730_3) or (Ec_05_002530_1) or (Ec_04_003520_1 and Ec_00_002730_1) or (Ec_10_003730_1 and Ec_10_003730_3 and Ec_01_002810_1) or (Ec_01_002810_1)

purine deoxyribonucleosides salvage
1. ATP:nucleoside-diphosphate phosphatransferase
   ATP + dADP -> ADP + dATP  (cytosol)
   Genes: (Ec_21_002920_1) or (Ec_11_005170_1) or (Ec_03_001380_1) or (Ec_22_002830_1) or (Ec_17_003700_1) or (Ec_10_005390_1) or (Ec_22_003280_1) or (Ec_04_001140_1) or (Ec_11_004330_1) or (Ec_16_005090_1) or (Ec_07_000140_3 and Ec_07_000140_2 and Ec_07_000140_1) or (Ec_06_003080_1) or (Ec_26_004110_1) or (Ec_11_002180_1) or (Ec_07_000140_1) or (Ec_07_000140_3 and Ec_07_000140_2 and Ec_07_000140_1 and Ec_06_003080_1) or (Ec_21_002920_1 and Ec_11_002180_1) or (Ec_04_001140_1 and Ec_26_003930_1) or (Ec_22_003280_1 and Ec_11_004330_1) or (Ec_21_002920_1 and Ec_11_002180_1 and Ec_06_005120_1 and Ec_17_003700_2 and Ec_17_003700_1) or (Ec_11_002170_1) or (Ec_17_003700_2) or (Ec_26_003930_1) or (Ec_14_004920_1) or (Ec_07_003680_1) or (Ec_06_005120_1) or (Ec_26_004110_2) or (Ec_26_004110_1 and Ec_26_004110_2) or (Ec_17_003700_3)
2. ATP:nucleoside-diphosphate phosphatransferase
   ATP + dGDP -> ADP + dGTP  (cytosol)
   Genes: (Ec_07_000140_3 and Ec_07_000140_2 and Ec_07_000140_1 and Ec_06_003080_1) or (Ec_22_002830_1) or (Ec_21_002920_1 and Ec_11_002180_1) or (Ec_10_005390_1) or (Ec_04_001140_1 and Ec_26_003930_1) or (Ec_11_004330_1) or (Ec_21_002920_1) or (Ec_11_005170_1) or (Ec_03_001380_1) or (Ec_17_003700_1) or (Ec_22_003280_1) or (Ec_04_001140_1) or (Ec_16_005090_1) or (Ec_07_000140_3 and Ec_07_000140_2 and Ec_07_000140_1) or (Ec_06_003080_1) or (Ec_26_004110_1) or (Ec_11_002180_1) or (Ec_07_000140_1) or (Ec_22_003280_1 and Ec_11_004330_1) or (Ec_21_002920_1 and Ec_11_002180_1 and Ec_06_005120_1 and Ec_17_003700_2 and Ec_17_003700_1) or (Ec_11_002170_1) or (Ec_17_003700_2) or (Ec_26_003930_1) or (Ec_14_004920_1) or (Ec_07_003680_1) or (Ec_06_005120_1) or (Ec_26_004110_2) or (Ec_26_004110_1 and Ec_26_004110_2) or (Ec_17_003700_3)

biotin biosynthesis from 8-amino-7-oxononanoate I
1. S-Adenosyl-L-methionine:8-amino-7-oxononanoate aminotransferase
   S-adenosyl-L-methionine + (8S)-8-amino-7-oxononanoate <-> S-adenosyl-4-methylsulfanyl-2-oxobutanoate + (7R,8S)-diaminononanoate  (cytosol)
   Genes: (Ec_22_002360_1) or (Ec_01_005750_1) or (Ec_27_005600_1) or (Ec_27_006880_1)
2. 7,8-Diaminononanoate:carbon-dioxide cyclo-ligase
   (7R,8S)-diaminononanoate + CO2 + ATP -> ADP + 3 H+ + dethiobiotin + phosphate  (cytosol)
   Genes: (Ec_27_005600_1) or (Ec_01_005750_1) or (Ec_22_002360_1) or (Ec_27_006880_1)